Path2Models BMID000000141405: Ethylbenzene degradation
Organism: Acinetobacter baumannii (strain AYE)
2 reactions and 13 genes.
The model assigns no subsystems; reactions are grouped by the KEGG pathway of their KEGG reaction, so a group may be only a fragment of its pathway. Arrows are two-way because the pipeline did not curate directions.

reaction | equation | compartment | EC | gene rule | PMID
R05506 | CoA + 3-oxo-3-phenylpropionyl-CoA <=> acetyl-CoA(4-) + benzoyl-CoA | intracellular | 2.3.1.-, 2.3.1.16 | ABAYE3471 or ABAYE0625 or ABAYE1675 or ABAYE1715 or ABAYE1811 or ABAYE2153 or ABAYE2367 or ABAYE2457 or ABAYE2483 or ABAYE3588 or ABAYE3807 | -
R05440 | H(+) + NADH(2-) + ethylbenzene + dioxygen <=> cis-1,2-dihydro-3-ethylcatechol + NAD(+) | intracellular | 1.14.12.- | ABAYE2843 or ABAYE2848 | -

Genes: ABAYE3471, ABAYE0625, ABAYE1675, ABAYE1715, ABAYE1811, ABAYE2153, ABAYE2367, ABAYE2457, ABAYE2483, ABAYE3588, ABAYE3807, ABAYE2843, ABAYE2848